Cardiolipin Biosynthesis CL(i-12:0/a-25:0/i-20:0/i-24:0)[rac] (SMP0372177)

Organism: Homo sapiens
Category: Metabolite Pathway / Metabolic

Description
Cardiolipin (CL) is an important component of the inner mitochondrial membrane where it constitutes about 20% of the total lipid composition. It is essential for the optimal function of numerous enzymes that are involved in mitochondrial energy metabolism (Wikipedia). Cardiolipin biosynthesis occurs mainly in the mitochondria, but there also exists an alternative synthesis route for CDP-diacylglycerol that takes place in the endoplasmic reticulum. This second route may supplement this pathway. All membrane-localized enzymes are coloured dark green in the image. First, dihydroxyacetone phosphate (or glycerone phosphate) from glycolysis is used by the cytosolic enzyme glycerol-3-phosphate dehydrogenase [NAD(+)] to synthesize sn-glycerol 3-phosphate. Second, the mitochondrial outer membrane enzyme glycerol-3-phosphate acyltransferase esterifies an acyl-group to the sn-1 position of sn-glycerol 3-phosphate to form 1-acyl-sn-glycerol 3-phosphate (lysophosphatidic acid or LPA). Third, the enzyme 1-acyl-sn-glycerol-3-phosphate acyltransferase converts LPA into phosphatidic acid (PA or 1,2-diacyl-sn-glycerol 3-phosphate) by esterifying an acyl-group to the sn-2 position of the glycerol backbone. PA is then transferred to the inner mitochondrial membrane to continue cardiolipin synthesis. Fourth, magnesium-dependent phosphatidate cytidylyltransferase catalyzes the conversion of PA into CDP-diacylglycerol. Fifth, CDP-diacylglycerol--glycerol-3-phosphate 3-phosphatidyltransferase synthesizes phosphatidylglycerophosphate (PGP). Sixth, phosphatidylglycerophosphatase and protein-tyrosine phosphatase dephosphorylates PGP to form phosphatidylglycerol (PG). Last, cardiolipin synthase catalyzes the synthesis of cardiolipin by transferring a phosphatidyl group from a second CDP-diacylglycerol to PG. It requires a divalent metal cation cofactor.

Reactions among these elements
1. Dihydroxyacetone phosphate + NADH => Glycerol 3-phosphate + NAD; enzyme: Glycerol-3-phosphate dehydrogenase [NAD(+)], cytoplasmic (GPD1)
2. Isododecanoyl-CoA + Glycerol 3-phosphate => Coenzyme A + LysoPA(i-12:0/0:0); enzyme: Glycerol-3-phosphate acyltransferase (GPAM)
3. LysoPA(i-12:0/0:0) + Anteisopentacosanoyl-CoA => PA(i-12:0/a-25:0) + Coenzyme A; enzyme: 1-Acyl-sn-glycerol-3-phosphate acyltransferase epsilon (AGPAT5)
4. Cytidine triphosphate + PA(i-12:0/a-25:0) => Pyrophosphate + CDP-DG(i-12:0/a-25:0); enzyme: Phosphatidate cytidylyltransferase 2 (CDS2)
5. CDP-DG(i-12:0/a-25:0) + Glycerol 3-phosphate => PGP(i-12:0/a-25:0) + Cytidine monophosphate; enzyme: CDP-diacylglycerol--glycerol-3-phosphate 3-phosphatidyltransferase, mitochondrial (PGS1)

Proteins
Glycerol-3-phosphate dehydrogenase [NAD(+)], cytoplasmic (GPD1, P21695); 1-Acyl-sn-glycerol-3-phosphate acyltransferase epsilon (AGPAT5, Q9NUQ2); Phosphatidate cytidylyltransferase 2 (CDS2, O95674); CDP-diacylglycerol--glycerol-3-phosphate 3-phosphatidyltransferase, mitochondrial (PGS1, Q32NB8); Phosphatidylglycerophosphatase and protein-tyrosine phosphatase 1 (PTPMT1, Q8WUK0); Cardiolipin synthase (CRLS1, Q9UJA2); Glycerol-3-phosphate acyltransferase

Genes in the diagram
GPAM

Metabolites
Anteisopentacosanoyl-CoA; CDP-DG(i-12:0/a-25:0); CDP-DG(i-20:0/i-24:0); Coenzyme A; Cytidine monophosphate; Cytidine triphosphate; Dihydroxyacetone phosphate; Glycerol 3-phosphate; Hydrogen Ion; Isododecanoyl-CoA; LysoPA(i-12:0/0:0); NAD; NADH; PA(i-12:0/a-25:0); PG(16:0/16:0); PGP(i-12:0/a-25:0); Phosphate; Pyrophosphate; Water

References
PMID 16678169, PMID 21173190, PMID 22409430, PMID 18238778, PMID 16460752, PMID 24549054, PMID 7772607, PMID 14702039, PMID 17974005